glyoxylate assimilation in Klebsiella variicola
Subsystem of Klebsiella_variicola_Metacyc (JunGeng/Microbiota-D3), a genome-scale metabolic model of Klebsiella variicola. It holds 5 reactions and 7 genes.

1. carbonic anhydrase;carbonate dehydratase;beta-carbonic anhydrase (RXN0-5224), EC 4.2.1.1
   hydrogencarbonate + H+ <=> CO2 + H2O  (system)
   Genes: WP_008804599.1
   Evidence: PMID 2433278

2. acrylyl-CoA reductase (RXN-9087), EC 1.3.1.84
   acryloyl-CoA + NADPH + H+ => NADP+ + propanoyl-CoA  (system)
   Genes: WP_040968704.1

3. malonic semialdehyde reductase;malonate semialdehyde reductase;3-hydroxypropionate:NADP+ oxidoreductase (RXN-8974), EC 1.1.1.298
   3-oxopropanoate + NADPH + H+ => 3-hydroxypropanoate + NADP+  (system)
   Genes: WP_008805005.1 or WP_040975239.1

4. acetyl-CoA carboxyltransferase;acetyl-CoA carboxylase;acetyl-CoA carboxytransferase;acetyl/propionyl-coa carboxylase alpha chain;Biotin carboxylase;acetyl CoA carboxytransferase (RXN0-5055), EC 2.1.3.15
   acetyl-CoA + a [BCCP dimer]-N6-carboxybiotinyl-L-lysine => malonyl-CoA + a [BCCP dimer]-N6-biotinyl-L-lysine  (system)
   Genes: WP_008807345.1 or WP_040968761.1

5. biotin carboxylase;Biotin carboxylase (BIOTIN-CARBOXYL-RXN), EC 6.3.4.14
   ATP + hydrogencarbonate + a [BCCP dimer]-N6-biotinyl-L-lysine => ADP + H+ + phosphate + a [BCCP dimer]-N6-carboxybiotinyl-L-lysine  (system)
   Genes: WP_008806697.1